Pathway: Biosynthesis of secondary metabolites - Chryseobacterium gambrini (part 1 of 2)
KEGG pathway cgam01110
Organism: Chryseobacterium gambrini (Prokaryotes > Bacteria > Bacteroidota > Chryseobacterium)
The steps and any description are KEGG's general ones. This genome's genes are matched to them by orthology.
Only part of this genome's gene assignments is listed here.
Class: Pathway map

Valine/isoleucine biosynthesis, pyruvate => valine / 2-oxobutanoate => isoleucine (module M00019, complete in this genome):
1) Pyruvate <=> (S)-2-Acetolactate. (S)-2-Acetolactate + CO2 <=> 2 Pyruvate (R00226, EC 2.2.1.6). Catalysed by acetolactate synthase I/II/III large subunit: ilvB (PFY09_00130); acetolactate synthase I/III small subunit: ilvN (PFY09_00135).
2) (S)-2-Acetolactate <=> 3-Hydroxy-3-methyl-2-oxobutanoic acid (R05071, EC 1.1.1.86). Catalysed by ketol-acid reductoisomerase: ilvC (PFY09_00140).
3) 3-Hydroxy-3-methyl-2-oxobutanoic acid <=> (R)-2,3-Dihydroxy-3-methylbutanoate. (R)-2,3-Dihydroxy-3-methylbutanoate + NADP+ <=> 3-Hydroxy-3-methyl-2-oxobutanoic acid + NADPH + H+ (R04440, EC 1.1.1.86). Catalysed by ketol-acid reductoisomerase: ilvC.
  Alternative to steps 2-3: (S)-2-Acetolactate => (R)-2,3-Dihydroxy-3-methylbutanoate. (R)-2,3-Dihydroxy-3-methylbutanoate + NADP+ <=> (S)-2-Acetolactate + NADPH + H+ (R04439, EC 1.1.1.86). Catalysed by ketol-acid reductoisomerase: ilvC.
4) (R)-2,3-Dihydroxy-3-methylbutanoate <=> 3-Methyl-2-oxobutanoic acid. (R)-2,3-Dihydroxy-3-methylbutanoate <=> 3-Methyl-2-oxobutanoic acid + H2O (R04441, EC 4.2.1.9). Catalysed by dihydroxy-acid dehydratase: ilvD (PFY09_00125).
5) 3-Methyl-2-oxobutanoic acid <=> L-Valine. L-Valine + 2-Oxoglutarate <=> 3-Methyl-2-oxobutanoic acid + L-Glutamate (R01214, EC 2.6.1.42). Catalysed by branched-chain amino acid aminotransferase: PFY09_00120, PFY09_01410.
6) New starting compound: 2-Oxobutanoate <=> (S)-2-Aceto-2-hydroxybutanoate. Pyruvate + 2-Oxobutanoate <=> (S)-2-Aceto-2-hydroxybutanoate + CO2 (R08648, EC 2.2.1.6). Catalysed by acetolactate synthase I/II/III large subunit: ilvB; acetolactate synthase I/III small subunit: ilvN.
7) (S)-2-Aceto-2-hydroxybutanoate <=> (R)-3-Hydroxy-3-methyl-2-oxopentanoate (R05069, EC 1.1.1.86). Catalysed by ketol-acid reductoisomerase: ilvC.
8) (R)-3-Hydroxy-3-methyl-2-oxopentanoate <=> (R)-2,3-Dihydroxy-3-methylpentanoate. (R)-2,3-Dihydroxy-3-methylpentanoate + NADP+ <=> (R)-3-Hydroxy-3-methyl-2-oxopentanoate + NADPH + H+ (R05068, EC 1.1.1.86). Catalysed by ketol-acid reductoisomerase: ilvC.
9) (R)-2,3-Dihydroxy-3-methylpentanoate <=> (S)-3-Methyl-2-oxopentanoic acid. (R)-2,3-Dihydroxy-3-methylpentanoate <=> (S)-3-Methyl-2-oxopentanoic acid + H2O (R05070, EC 4.2.1.9). Catalysed by dihydroxy-acid dehydratase: ilvD.
10) (S)-3-Methyl-2-oxopentanoic acid <=> L-Isoleucine. L-Isoleucine + 2-Oxoglutarate <=> (S)-3-Methyl-2-oxopentanoic acid + L-Glutamate (R02199, EC 2.6.1.42). Catalysed by branched-chain amino acid aminotransferase: PFY09_00120, PFY09_01410.

Histidine biosynthesis, PRPP => histidine (module M00026, complete in this genome):
1) 5-Phospho-alpha-D-ribose 1-diphosphate <=> 1-(5-Phospho-D-ribosyl)-ATP. 1-(5-Phospho-D-ribosyl)-ATP + Diphosphate <=> ATP + 5-Phospho-alpha-D-ribose 1-diphosphate (R01071, EC 2.4.2.17). Catalysed by ATP phosphoribosyltransferase: hisG (PFY09_02220).
2) 1-(5-Phospho-D-ribosyl)-ATP <=> Phosphoribosyl-AMP. 1-(5-Phospho-D-ribosyl)-ATP + H2O <=> Phosphoribosyl-AMP + Diphosphate (R04035, EC 3.6.1.31). Catalysed by phosphoribosyl-AMP cyclohydrolase / phosphoribosyl-ATP pyrophosphohydrolase: hisIE (PFY09_02255).
3) Phosphoribosyl-AMP <=> 5-(5-Phospho-D-ribosylaminoformimino)-1-(5-phosphoribosyl)-imidazole-4-carboxamide. Phosphoribosyl-AMP + H2O <=> 5-(5-Phospho-D-ribosylaminoformimino)-1-(5-phosphoribosyl)-imidazole-4-carboxamide (R04037, EC 3.5.4.19). Catalysed by phosphoribosyl-AMP cyclohydrolase / phosphoribosyl-ATP pyrophosphohydrolase: hisIE.
4) 5-(5-Phospho-D-ribosylaminoformimino)-1-(5-phosphoribosyl)-imidazole-4-carboxamide <=> N-(5'-Phospho-D-1'-ribulosylformimino)-5-amino-1-(5''-phospho-D-ribosyl)-4-imidazolecarboxamide (R04640, EC 5.3.1.16). Catalysed by phosphoribosylformimino-5-aminoimidazole carboxamide ribotide isomerase: hisA (PFY09_02245).
5) N-(5'-Phospho-D-1'-ribulosylformimino)-5-amino-1-(5''-phospho-D-ribosyl)-4-imidazolecarboxamide <=> D-erythro-1-(Imidazol-4-yl)glycerol 3-phosphate. N-(5'-Phospho-D-1'-ribulosylformimino)-5-amino-1-(5''-phospho-D-ribosyl)-4-imidazolecarboxamide + L-Glutamine <=> D-erythro-1-(Imidazol-4-yl)glycerol 3-phosphate + 1-(5'-Phosphoribosyl)-5-amino-4-imidazolecarboxamide + L-Glutamate (R04558, EC 4.3.2.10). Catalysed by imidazole glycerol-phosphate synthase subunit HisF: hisF (PFY09_02250); imidazole glycerol-phosphate synthase subunit HisH: hisH (PFY09_02240).
6) D-erythro-1-(Imidazol-4-yl)glycerol 3-phosphate <=> 3-(Imidazol-4-yl)-2-oxopropyl phosphate. D-erythro-1-(Imidazol-4-yl)glycerol 3-phosphate <=> 3-(Imidazol-4-yl)-2-oxopropyl phosphate + H2O (R03457, EC 4.2.1.19). Catalysed by imidazoleglycerol-phosphate dehydratase / histidinol-phosphatase: hisB (PFY09_02235).
7) 3-(Imidazol-4-yl)-2-oxopropyl phosphate <=> L-Histidinol phosphate. L-Histidinol phosphate + 2-Oxoglutarate <=> 3-(Imidazol-4-yl)-2-oxopropyl phosphate + L-Glutamate (R03243, EC 2.6.1.9). Catalysed by histidinol-phosphate aminotransferase: hisC (PFY09_02230).
8) L-Histidinol phosphate <=> L-Histidinol. L-Histidinol phosphate + H2O <=> L-Histidinol + Orthophosphate (R03013, EC 3.1.3.15). Catalysed by imidazoleglycerol-phosphate dehydratase / histidinol-phosphatase: hisB.
9) L-Histidinol <=> L-Histidinal. L-Histidinol + NAD+ <=> L-Histidinal + NADH + H+ (R03012, EC 1.1.1.23). Catalysed by histidinol dehydrogenase: hisD (PFY09_02225).
10) L-Histidinal <=> L-Histidine. L-Histidinal + H2O + NAD+ <=> L-Histidine + NADH + H+ (R01163, EC 1.1.1.23). Catalysed by histidinol dehydrogenase: hisD.

Threonine biosynthesis, aspartate => homoserine => threonine (module M00018, complete in this genome):
1) L-Aspartate <=> 4-Phospho-L-aspartate. ATP + L-Aspartate <=> ADP + 4-Phospho-L-aspartate (R00480, EC 2.7.2.4). Catalysed by bifunctional aspartokinase / homoserine dehydrogenase 1: thrA (PFY09_08925).
2) 4-Phospho-L-aspartate <=> L-Aspartate 4-semialdehyde. L-Aspartate 4-semialdehyde + Orthophosphate + NADP+ <=> 4-Phospho-L-aspartate + NADPH + H+ (R02291, EC 1.2.1.11). Catalysed by aspartate-semialdehyde dehydrogenase: PFY09_14425.
3) L-Aspartate 4-semialdehyde <=> L-Homoserine. L-Homoserine + NAD+ <=> L-Aspartate 4-semialdehyde + NADH + H+ (R01773, EC 1.1.1.3). Catalysed by bifunctional aspartokinase / homoserine dehydrogenase 1: thrA. Alternatively: L-Homoserine + NADP+ <=> L-Aspartate 4-semialdehyde + NADPH + H+ (R01775, EC 1.1.1.3). Catalysed by bifunctional aspartokinase / homoserine dehydrogenase 1: thrA.
4) L-Homoserine <=> O-Phospho-L-homoserine. ATP + L-Homoserine <=> ADP + O-Phospho-L-homoserine (R01771, EC 2.7.1.39). Catalysed by homoserine kinase: PFY09_08930.
5) O-Phospho-L-homoserine <=> L-Threonine. O-Phospho-L-homoserine + H2O <=> L-Threonine + Orthophosphate (R01466, EC 4.2.3.1). Catalysed by threonine synthase: thrC (PFY09_08935).

Lycopene biosynthesis, geranylgeranyl-PP => lycopene (module M00097, complete in this genome):
1) Geranylgeranyl diphosphate <=> Prephytoene diphosphate. 2 Geranylgeranyl diphosphate <=> Diphosphate + Prephytoene diphosphate (R02065, EC 2.5.1.32). Catalysed by 15-cis-phytoene synthase: PFY09_05655.
2) Prephytoene diphosphate <=> 15-cis-Phytoene. Prephytoene diphosphate <=> Diphosphate + 15-cis-Phytoene (R04218, EC 2.5.1.32). Catalysed by 15-cis-phytoene synthase: PFY09_05655.
3) 15-cis-Phytoene <=> 15,9'-dicis-Phytofluene. Reaction R09653.
4) 15,9'-dicis-Phytofluene <=> 9,15,9'-tricis-zeta-Carotene. Reaction R09654.
5) 9,15,9'-tricis-zeta-Carotene <=> 9,9'-dicis-zeta-Carotene. Reaction R09655.
6) 9,9'-dicis-zeta-Carotene <=> 7,9,9'-tricis-Neurosporene. Reaction R09656.
7) 7,9,9'-tricis-Neurosporene <=> 7,9,7',9'-tetracis-Lycopene. Reaction R09658.
8) 7,9,7',9'-tetracis-Lycopene <=> Lycopene. Reaction R07512.
9) From the product of step 2: 15-cis-Phytoene <=> all-trans-Phytofluene. 15-cis-Phytoene + Acceptor <=> all-trans-Phytofluene + Reduced acceptor (R09692, EC 1.3.99.28, 1.3.99.29, 1.3.99.31). Catalysed by phytoene desaturase: crtI (PFY09_05660).
10) all-trans-Phytofluene <=> all-trans-zeta-Carotene. all-trans-Phytofluene + Acceptor <=> all-trans-zeta-Carotene + Reduced acceptor (R04787, EC 1.3.99.28, 1.3.99.29, 1.3.99.31). Catalysed by phytoene desaturase: crtI.
11) all-trans-zeta-Carotene <=> all-trans-Neurosporene. all-trans-zeta-Carotene + Reduced acceptor + Oxygen <=> all-trans-Neurosporene + 2 H2O + Acceptor (R04798, EC 1.3.99.26, 1.3.99.28, 1.3.99.31). Catalysed by phytoene desaturase: crtI.
12) all-trans-Neurosporene <=> Lycopene. all-trans-Neurosporene + Reduced acceptor + Oxygen <=> Lycopene + Acceptor + 2 H2O (R04800, EC 1.3.99.26, 1.3.99.31). Catalysed by phytoene desaturase: crtI.

Glyoxylate cycle (module M00012, complete in this genome):
1) Acetyl-CoA + Oxaloacetate <=> Citrate. Reaction R00351.
2) Citrate <=> cis-Aconitate. Citrate <=> cis-Aconitate + H2O (R01325, EC 4.2.1.3). Catalysed by aconitate hydratase 2 / 2-methylisocitrate dehydratase: PFY09_11535; aconitate hydratase A / 2-methylisocitrate dehydratase: PFY09_11540.
3) cis-Aconitate <=> Isocitrate. Isocitrate <=> cis-Aconitate + H2O (R01900, EC 4.2.1.3). Catalysed by aconitate hydratase 2 / 2-methylisocitrate dehydratase: PFY09_11535; aconitate hydratase A / 2-methylisocitrate dehydratase: PFY09_11540.
4) Isocitrate <=> Glyoxylate. Isocitrate <=> Succinate + Glyoxylate (R00479, EC 4.1.3.1). Catalysed by isocitrate/methylisocitrate lyase: aceA (PFY09_08465).
5) Acetyl-CoA + Glyoxylate <=> (S)-Malate. (S)-Malate + CoA <=> Acetyl-CoA + H2O + Glyoxylate (R00472, EC 2.3.3.9). Catalysed by malate synthase: aceB (PFY09_08470).
6) (S)-Malate <=> Oxaloacetate. (S)-Malate + NAD+ <=> Oxaloacetate + NADH + H+ (R00342, EC 1.1.1.37). Catalysed by malate dehydrogenase: PFY09_07160.

dTDP-L-Rha biosynthesis, Glc-1P => dTDP-L-Rha (module M00793, complete in this genome):
1) D-Glucose 1-phosphate <=> dTDP-glucose. dTTP + D-Glucose 1-phosphate <=> Diphosphate + dTDP-glucose (R02328, EC 2.7.7.24). Catalysed by glucose-1-phosphate thymidylyltransferase: rfbA (PFY09_14750), PFY09_15665.
2) dTDP-glucose <=> dTDP-4-oxo-6-deoxy-D-glucose. dTDP-glucose <=> dTDP-4-oxo-6-deoxy-D-glucose + H2O (R06513, EC 4.2.1.46). Catalysed by dTDP-glucose 4,6-dehydratase: rfbB (PFY09_14755).
3) dTDP-4-oxo-6-deoxy-D-glucose <=> dTDP-4-dehydro-beta-L-rhamnose (R06514, EC 5.1.3.13). Catalysed by dTDP-4-dehydrorhamnose 3,5-epimerase: rfbC (PFY09_07690).
4) dTDP-4-dehydro-beta-L-rhamnose <=> dTDP-L-rhamnose. dTDP-L-rhamnose + NADP+ <=> dTDP-4-dehydro-beta-L-rhamnose + NADPH + H+ (R02777, EC 1.1.1.133). Catalysed by dTDP-4-dehydrorhamnose reductase: rfbD (PFY09_11060).

Tryptophan biosynthesis, chorismate => tryptophan (module M00023, complete in this genome):
1) Chorismate <=> Anthranilate. Reaction R00985 or R00986.
2) Anthranilate <=> N-(5-Phospho-D-ribosyl)anthranilate. N-(5-Phospho-D-ribosyl)anthranilate + Diphosphate <=> Anthranilate + 5-Phospho-alpha-D-ribose 1-diphosphate (R01073, EC 2.4.2.18). Catalysed by anthranilate phosphoribosyltransferase: trpD (PFY09_20525).
3) N-(5-Phospho-D-ribosyl)anthranilate <=> 1-(2-Carboxyphenylamino)-1-deoxy-D-ribulose 5-phosphate. Reaction R03509.
4) 1-(2-Carboxyphenylamino)-1-deoxy-D-ribulose 5-phosphate <=> Indoleglycerol phosphate. 1-(2-Carboxyphenylamino)-1-deoxy-D-ribulose 5-phosphate <=> Indoleglycerol phosphate + CO2 + H2O (R03508, EC 4.1.1.48). Catalysed by indole-3-glycerol phosphate synthase: trpC (PFY09_20520).
5) Indoleglycerol phosphate <=> L-Tryptophan. L-Serine + Indoleglycerol phosphate <=> L-Tryptophan + D-Glyceraldehyde 3-phosphate + H2O (R02722, EC 4.2.1.20). Catalysed by tryptophan synthase alpha chain: trpA (PFY09_20500); tryptophan synthase beta chain: trpB (PFY09_20505).

Leucine biosynthesis, 2-oxoisovalerate => 2-oxoisocaproate (module M00432, complete in this genome):
1) 3-Methyl-2-oxobutanoic acid + Acetyl-CoA <=> alpha-Isopropylmalate. Reaction R01213.
2) alpha-Isopropylmalate <=> (2R,3S)-3-Isopropylmalate. alpha-Isopropylmalate <=> 2-Isopropylmaleate + H2O (R03968, EC 4.2.1.33). Catalysed by 3-isopropylmalate/(R)-2-methylmalate dehydratase large subunit: leuC (PFY09_02320); 3-isopropylmalate/(R)-2-methylmalate dehydratase small subunit: leuD (PFY09_02325). Then: (2R,3S)-3-Isopropylmalate <=> 2-Isopropylmaleate + H2O (R04001, EC 4.2.1.33). Catalysed by 3-isopropylmalate/(R)-2-methylmalate dehydratase large subunit: leuC; 3-isopropylmalate/(R)-2-methylmalate dehydratase small subunit: leuD.
3) (2R,3S)-3-Isopropylmalate => 4-Methyl-2-oxopentanoate. (2R,3S)-3-Isopropylmalate + NAD+ <=> (2S)-2-Isopropyl-3-oxosuccinate + NADH + H+ (R04426, EC 1.1.1.85). Catalysed by 3-isopropylmalate dehydrogenase: leuB (PFY09_02330). Then: 4-Methyl-2-oxopentanoate + CO2 <=> (2S)-2-Isopropyl-3-oxosuccinate (R01652). Non-enzymatic.

Heme biosynthesis, plants and bacteria, glutamate => heme (module M00121, partly present):
1) L-Glutamate <=> L-Glutamyl-tRNA(Glu). tRNA(Glu) + L-Glutamate + ATP <=> L-Glutamyl-tRNA(Glu) + Diphosphate + AMP (R05578, EC 6.1.1.17). Catalysed by glutamyl-tRNA synthetase: gltX (PFY09_10685).
2) L-Glutamyl-tRNA(Glu) <=> (S)-4-Amino-5-oxopentanoate. L-Glutamyl-tRNA(Glu) + NADPH + H+ <=> (S)-4-Amino-5-oxopentanoate + tRNA(Glu) + NADP+ (R04109, EC 1.2.1.70). Catalysed by glutamyl-tRNA reductase: hemA (PFY09_13940).
3) (S)-4-Amino-5-oxopentanoate <=> 5-Aminolevulinate. 5-Aminolevulinate <=> (S)-4-Amino-5-oxopentanoate (R02272, EC 5.4.3.8). Catalysed by glutamate-1-semialdehyde 2,1-aminomutase: hemL (PFY09_06935).
4) 5-Aminolevulinate <=> Porphobilinogen. 2 5-Aminolevulinate <=> Porphobilinogen + 2 H2O (R00036, EC 4.2.1.24). Catalysed by porphobilinogen synthase: hemB (PFY09_07590).
5) Porphobilinogen <=> Hydroxymethylbilane. 4 Porphobilinogen + H2O <=> Hydroxymethylbilane + 4 Ammonia (R00084, EC 2.5.1.61). Catalysed by hydroxymethylbilane synthase: hemC (PFY09_13935).
6) Hydroxymethylbilane <=> Uroporphyrinogen III. Hydroxymethylbilane <=> Uroporphyrinogen III + H2O (R03165, EC 4.2.1.75). Catalysed by uroporphyrinogen-III synthase: PFY09_14245.
7) Uroporphyrinogen III <=> Coproporphyrinogen III. Uroporphyrinogen III <=> Coproporphyrinogen III + 4 CO2 (R03197, EC 4.1.1.37). Catalysed by uroporphyrinogen decarboxylase: hemE (PFY09_13915).
8) Coproporphyrinogen III <=> Protoporphyrinogen IX. Coproporphyrinogen III + 2 S-Adenosyl-L-methionine <=> Protoporphyrinogen IX + 2 CO2 + 2 L-Methionine + 2 5'-Deoxyadenosine (R06895, EC 1.3.98.3). Catalysed by oxygen-independent coproporphyrinogen III oxidase: hemN (PFY09_00375).
9) Protoporphyrinogen IX => Protoporphyrin. Reaction R03222 or R09489 or R12605.
10) Protoporphyrin <=> Heme. Protoporphyrin + Fe2+ <=> Heme + 2 H+ (R00310, EC 4.98.1.1). Catalysed by protoporphyrin/coproporphyrin ferrochelatase: hemH (PFY09_08795).

Lysine biosynthesis, DAP aminotransferase pathway, aspartate => lysine (module M00527, partly present):
1) L-Aspartate <=> 4-Phospho-L-aspartate. Reaction R00480 (thrA), as in step 1 of module M00018.
2) 4-Phospho-L-aspartate <=> L-Aspartate 4-semialdehyde. Reaction R02291 (PFY09_14425), as in step 2 of module M00018.
3) L-Aspartate 4-semialdehyde <=> (2S,4S)-4-Hydroxy-2,3,4,5-tetrahydrodipicolinate. L-Aspartate 4-semialdehyde + Pyruvate <=> (2S,4S)-4-Hydroxy-2,3,4,5-tetrahydrodipicolinate + H2O (R10147, EC 4.3.3.7). Catalysed by 4-hydroxy-tetrahydrodipicolinate synthase: dapA (PFY09_17685).
4) (2S,4S)-4-Hydroxy-2,3,4,5-tetrahydrodipicolinate <=> 2,3,4,5-Tetrahydrodipicolinate. 2,3,4,5-Tetrahydrodipicolinate + NAD+ + H2O <=> (2S,4S)-4-Hydroxy-2,3,4,5-tetrahydrodipicolinate + NADH + H+ (R04198, EC 1.17.1.8). Catalysed by 4-hydroxy-tetrahydrodipicolinate reductase: dapB (PFY09_19095). Alternatively: 2,3,4,5-Tetrahydrodipicolinate + NADP+ + H2O <=> (2S,4S)-4-Hydroxy-2,3,4,5-tetrahydrodipicolinate + NADPH + H+ (R04199, EC 1.17.1.8). Catalysed by 4-hydroxy-tetrahydrodipicolinate reductase: dapB.
5) 2,3,4,5-Tetrahydrodipicolinate <=> LL-2,6-Diaminoheptanedioate. Reaction R07613.
6) LL-2,6-Diaminoheptanedioate <=> meso-2,6-Diaminoheptanedioate (R02735, EC 5.1.1.7). Catalysed by diaminopimelate epimerase: dapF (PFY09_00350).
7) meso-2,6-Diaminoheptanedioate <=> L-Lysine. meso-2,6-Diaminoheptanedioate <=> L-Lysine + CO2 (R00451, EC 4.1.1.20). Catalysed by diaminopimelate decarboxylase: lysA (PFY09_13760).

C5 isoprenoid biosynthesis, mevalonate pathway (module M00095, partly present):
1) Acetyl-CoA <=> Acetoacetyl-CoA. 2 Acetyl-CoA <=> CoA + Acetoacetyl-CoA (R00238, EC 2.3.1.16, 2.3.1.9). Catalysed by acetyl-CoA C-acetyltransferase: PFY09_03080, PFY09_05935, PFY09_05970; acetyl-CoA acyltransferase: PFY09_01985.
2) Acetoacetyl-CoA + Acetyl-CoA <=> (S)-3-Hydroxy-3-methylglutaryl-CoA. (S)-3-Hydroxy-3-methylglutaryl-CoA + CoA <=> Acetyl-CoA + H2O + Acetoacetyl-CoA (R01978, EC 2.3.3.10). Catalysed by hydroxymethylglutaryl-CoA synthase: PFY09_19255.
3) (S)-3-Hydroxy-3-methylglutaryl-CoA <=> (R)-Mevalonate. Reaction R02082.
4) (R)-Mevalonate <=> (R)-5-Phosphomevalonate. ATP + (R)-Mevalonate <=> ADP + (R)-5-Phosphomevalonate (R02245, EC 2.7.1.36). Catalysed by mevalonate kinase: PFY09_03065.
5) (R)-5-Phosphomevalonate <=> (R)-5-Diphosphomevalonate. Reaction R03245.
6) (R)-5-Diphosphomevalonate <=> Isopentenyl diphosphate. Reaction R01121.
7) Isopentenyl diphosphate <=> Dimethylallyl diphosphate (R01123, EC 5.3.3.2). Catalysed by isopentenyl-diphosphate Delta-isomerase: idi (PFY09_20745).

Phenylalanine biosynthesis, chorismate => phenylpyruvate => phenylalanine (module M00024, partly present):
1) Chorismate <=> Prephenate (R01715, EC 5.4.99.5). Catalysed by chorismate mutase: PFY09_01365.
2) Prephenate <=> Phenylpyruvate. Prephenate <=> Phenylpyruvate + H2O + CO2 (R01373, EC 4.2.1.51). Catalysed by prephenate dehydratase: pheA (PFY09_20805).
3) Phenylpyruvate <=> L-Phenylalanine. L-Phenylalanine + 2-Oxoglutarate <=> Phenylpyruvate + L-Glutamate (R00694, EC 2.6.1.1, 2.6.1.9). Catalysed by aspartate aminotransferase: PFY09_01550; histidinol-phosphate aminotransferase: hisC.

Pantothenate biosynthesis, valine/L-aspartate => pantothenate (module M00119, partly present):
1) L-Valine <=> 3-Methyl-2-oxobutanoic acid. Reaction R01214 (PFY09_00120, PFY09_01410), as in step 5 of module M00019.
2) 3-Methyl-2-oxobutanoic acid <=> 2-Dehydropantoate. 5,10-Methylenetetrahydrofolate + 3-Methyl-2-oxobutanoic acid + H2O <=> Tetrahydrofolate + 2-Dehydropantoate (R01226, EC 2.1.2.11). Catalysed by 3-methyl-2-oxobutanoate hydroxymethyltransferase: panB (PFY09_11615).
3) 2-Dehydropantoate <=> (R)-Pantoate. Reaction R02472.
4) New starting compound: L-Aspartate <=> beta-Alanine. Reaction R00489.
5) (R)-Pantoate + beta-Alanine <=> Pantothenate. ATP + (R)-Pantoate + beta-Alanine <=> AMP + Diphosphate + Pantothenate (R02473, EC 6.3.2.1). Catalysed by pantoate--beta-alanine ligase: panC (PFY09_17845).

Ornithine-ammonia cycle (module M00978, partly present):
1) Ammonia <=> L-Glutamine. Reaction R00253.
2) L-Glutamine <=> Carbamoyl phosphate. 2 ATP + L-Glutamine + HCO3- + H2O <=> 2 ADP + Orthophosphate + L-Glutamate + Carbamoyl phosphate (R00575, EC 6.3.5.5). Catalysed by carbamoyl-phosphate synthase large subunit: carB (PFY09_00600); carbamoyl-phosphate synthase small subunit: PFY09_00595.
3) Carbamoyl phosphate <=> L-Citrulline. Reaction R01398.
4) L-Citrulline <=> N-(L-Arginino)succinate. ATP + L-Citrulline + L-Aspartate <=> AMP + Diphosphate + N-(L-Arginino)succinate (R01954, EC 6.3.4.5). Catalysed by argininosuccinate synthase: argG (PFY09_00515).
5) N-(L-Arginino)succinate <=> L-Arginine. N-(L-Arginino)succinate <=> Fumarate + L-Arginine (R01086, EC 4.3.2.1). Catalysed by argininosuccinate lyase: argH (PFY09_00545).
6) L-Arginine <=> CO2 + Ammonia. Reaction R13308.

Further reactions:
  3-Oxo-OPC8-CoA <=> OPC6-CoA. OPC6-CoA + Acetyl-CoA <=> CoA + 3-Oxo-OPC8-CoA (R07891, EC 2.3.1.16). Catalysed by acetyl-CoA acyltransferase: PFY09_01985.
  3-Oxo-OPC6-CoA <=> OPC4-CoA. OPC4-CoA + Acetyl-CoA <=> CoA + 3-Oxo-OPC6-CoA (R07895, EC 2.3.1.16). Catalysed by acetyl-CoA acyltransferase: PFY09_01985.
  3-Oxo-OPC4-CoA <=> (+)-7-Isojasmonic acid CoA. (+)-7-Isojasmonic acid CoA + Acetyl-CoA <=> CoA + 3-Oxo-OPC4-CoA (R07899, EC 2.3.1.16). Catalysed by acetyl-CoA acyltransferase: PFY09_01985.
  Chorismate <=> Isochorismate (R01717, EC 5.4.4.2). Catalysed by isochorismate synthase: PFY09_19515.
  Isochorismate <=> 2-Succinyl-5-enolpyruvyl-6-hydroxy-3-cyclohexene-1-carboxylate. Isochorismate + 2-Oxoglutarate <=> 2-Succinyl-5-enolpyruvyl-6-hydroxy-3-cyclohexene-1-carboxylate + CO2 (R08165, EC 2.2.1.9). Catalysed by 2-succinyl-5-enolpyruvyl-6-hydroxy-3-cyclohexene-1-carboxylate synthase: menD (PFY09_13580).
  1,4-Dihydroxy-2-naphthoyl-CoA <=> 1,4-Dihydroxy-2-naphthoate. 1,4-Dihydroxy-2-naphthoyl-CoA + H2O <=> 1,4-Dihydroxy-2-naphthoate + CoA (R07262, EC 3.1.2.28). Catalysed by 1,4-dihydroxy-2-naphthoyl-CoA hydrolase: PFY09_19530.
  Glycine <=> Ammonia. Glycine + Tetrahydrofolate + NAD+ <=> 5,10-Methylenetetrahydrofolate + Ammonia + CO2 + NADH + H+ (R01221, EC 1.4.1.27). Catalysed by glycine cleavage system P protein (glycine dehydrogenase): gcvP (PFY09_04240); dihydrolipoyl dehydrogenase: lpdA (PFY09_03615), lpdA (PFY09_05245); glycine cleavage system T protein (aminomethyltransferase): gcvT (PFY09_20735); glycine cleavage system H protein: gcvH (PFY09_16165).
  GTP <=> 2,5-Diamino-6-(5-phospho-D-ribosylamino)pyrimidin-4(3H)-one. GTP + 4 H2O <=> Formate + 2,5-Diamino-6-(5-phospho-D-ribosylamino)pyrimidin-4(3H)-one + 2 Orthophosphate (R00425, EC 3.5.4.25). Catalysed by GTP cyclohydrolase II: ribA (PFY09_04170), ribA (PFY09_15635); 3,4-dihydroxy 2-butanone 4-phosphate synthase / GTP cyclohydrolase II: ribB (PFY09_08720).
  2,5-Diamino-6-(5-phospho-D-ribosylamino)pyrimidin-4(3H)-one <=> 5-Amino-6-(5'-phosphoribosylamino)uracil. 2,5-Diamino-6-(5-phospho-D-ribosylamino)pyrimidin-4(3H)-one + H2O <=> 5-Amino-6-(5'-phosphoribosylamino)uracil + Ammonia (R03459, EC 3.5.4.26). Catalysed by diaminohydroxyphosphoribosylaminopyrimidine deaminase / 5-amino-6-(5-phosphoribosylamino)uracil reductase: ribD (PFY09_16680).
  5-Amino-6-(5'-phosphoribosylamino)uracil <=> 5-Amino-6-(5'-phospho-D-ribitylamino)uracil. 5-Amino-6-(5'-phospho-D-ribitylamino)uracil + NADP+ <=> 5-Amino-6-(5'-phosphoribosylamino)uracil + NADPH + H+ (R03458, EC 1.1.1.193). Catalysed by diaminohydroxyphosphoribosylaminopyrimidine deaminase / 5-amino-6-(5-phosphoribosylamino)uracil reductase: ribD.
  D-Ribulose 5-phosphate <=> L-3,4-Dihydroxybutan-2-one 4-phosphate. D-Ribulose 5-phosphate <=> L-3,4-Dihydroxybutan-2-one 4-phosphate + Formate (R07281, EC 4.1.99.12). Catalysed by 3,4-dihydroxy 2-butanone 4-phosphate synthase / GTP cyclohydrolase II: ribB.
  5-Amino-6-(1-D-ribitylamino)uracil + L-3,4-Dihydroxybutan-2-one 4-phosphate <=> 6,7-Dimethyl-8-(D-ribityl)lumazine. 5-Amino-6-(1-D-ribitylamino)uracil + L-3,4-Dihydroxybutan-2-one 4-phosphate <=> 6,7-Dimethyl-8-(D-ribityl)lumazine + 2 H2O + Orthophosphate (R04457, EC 2.5.1.78). Catalysed by 6,7-dimethyl-8-ribityllumazine synthase: ribH (PFY09_12100).
  Riboflavin <=> FMN. ATP + Riboflavin <=> ADP + FMN (R00549, EC 2.7.1.26). Catalysed by riboflavin kinase / FMN adenylyltransferase: PFY09_02855.
